# Cardiolipin Biosynthesis CL(i-14:0/a-13:0/a-15:0/i-22:0)[rac] (SMP0589817)

Organism: Rattus norvegicus
Category: Metabolite Pathway / Metabolic
Propagated by homology from SMP0358438

## Description
Cardiolipin (CL) is an important component of the inner mitochondrial membrane where it constitutes about 20% of the total lipid composition. It is essential for the optimal function of numerous enzymes that are involved in mitochondrial energy metabolism (Wikipedia). Cardiolipin biosynthesis occurs mainly in the mitochondria, but there also exists an alternative synthesis route for CDP-diacylglycerol that takes place in the endoplasmic reticulum. This second route may supplement this pathway. All membrane-localized enzymes are coloured dark green in the image. First, dihydroxyacetone phosphate (or glycerone phosphate) from glycolysis is used by the cytosolic enzyme glycerol-3-phosphate dehydrogenase [NAD(+)] to synthesize sn-glycerol 3-phosphate. Second, the mitochondrial outer membrane enzyme glycerol-3-phosphate acyltransferase esterifies an acyl-group to the sn-1 position of sn-glycerol 3-phosphate to form 1-acyl-sn-glycerol 3-phosphate (lysophosphatidic acid or LPA). Third, the enzyme 1-acyl-sn-glycerol-3-phosphate acyltransferase converts LPA into phosphatidic acid (PA or 1,2-diacyl-sn-glycerol 3-phosphate) by esterifying an acyl-group to the sn-2 position of the glycerol backbone. PA is then transferred to the inner mitochondrial membrane to continue cardiolipin synthesis. Fourth, magnesium-dependent phosphatidate cytidylyltransferase catalyzes the conversion of PA into CDP-diacylglycerol. Fifth, CDP-diacylglycerol--glycerol-3-phosphate 3-phosphatidyltransferase synthesizes phosphatidylglycerophosphate (PGP). Sixth, phosphatidylglycerophosphatase and protein-tyrosine phosphatase dephosphorylates PGP to form phosphatidylglycerol (PG). Last, cardiolipin synthase catalyzes the synthesis of cardiolipin by transferring a phosphatidyl group from a second CDP-diacylglycerol to PG. It requires a divalent metal cation cofactor.

## References
PMID 15057822, PMID 22673903, PMID 15489334, PMID 15632090